Valine, leucine and isoleucine degradation in Holdemanella biformis DSM 3989
Subsystem of . (ModelSEED/MicrobiomeNotebooks), a genome-scale metabolic model of Holdemanella biformis DSM 3989. It holds 6 reactions and 4 genes.
The model file names no subsystems; reactions are grouped by the subsystem or pathway that their identifiers have in BiGG, VMH, KEGG or MetaCyc, so a group may be only a fragment of its pathway.

1. L-Isoleucine:2-oxoglutarate aminotransferase, EC 2.6.1.42
   2-Oxoglutarate + L-Isoleucine <=> L-Glutamate + 3MOP  (cytosol)
   Genes: KJCAKO_02535

2. L-Valine:2-oxoglutarate aminotransferase, EC 2.6.1.42, 2.6.1.6
   2-Oxoglutarate + L-Valine <=> L-Glutamate + 3-Methyl-2-oxobutanoate  (cytosol)
   Genes: KJCAKO_02535

3. L-Leucine:2-oxoglutarate aminotransferase, EC 2.6.1.42, 2.6.1.6, 2.6.1.67
   2-Oxoglutarate + L-Leucine <=> L-Glutamate + 4MOP  (cytosol)
   Genes: KJCAKO_02535

4. (S)-3-Hydroxyisobutyryl-CoA hydro-lyase, EC 4.2.1.17
   H2O + Methacrylyl-CoA <=> (S)-3-Hydroxyisobutyryl-CoA  (cytosol)
   Genes: KJCAKO_03625

5. (2S,3S)-3-Hydroxy-2-methylbutanoyl-CoA hydro-liase, EC 4.2.1.17
   2-methyl-3-hydroxy-butyryl-CoA <=> H2O + Tiglyl-CoA  (cytosol)
   Genes: KJCAKO_03625

6. acetyl-CoA:propanoyl-CoA 2-C-acetyltransferase, EC 2.3.1.16, 2.3.1.9
   Acetyl-CoA + Propionyl-CoA <=> CoA + 2-Methylacetoacetyl-CoA  (cytosol)
   Genes: KJCAKO_03595 or KJCAKO_03600

Genes: KJCAKO_02535, KJCAKO_03625, KJCAKO_03595, KJCAKO_03600